Carotenoid biosynthesis in Bordetella bronchiseptica (strain ATCC BAA-588 / NCTC 13252 / RB50)
Subsystem of Path2Models BMID000000141577, a genome-scale metabolic model of Bordetella bronchiseptica (strain ATCC BAA-588 / NCTC 13252 / RB50). It holds 7 reactions and 3 genes.
The model assigns no subsystems; reactions are grouped by the KEGG pathway of their KEGG reaction, so a group may be only a fragment of its pathway. Arrows are two-way because the pipeline did not curate directions.

1. Geranylgeranyl-diphosphate:geranylgeranyl-diphosphate geranylgeranyltransferase (MNXR57020_i), EC 2.5.1.32, 2.5.1.99
   2 Geranylgeranyl diphosphate <-> diphosphate(3-) + (1R,2R,3R)-prephytoene diphosphate  (intracellular)
   Genes: BB3273 or MetaCyc_BB3272_MONOMER or MetaCyc_BB3273_MONOMER
   KEGG R02065

2. prephytoene diphosphate:geranylgeranyl-diphosphate geranylgeranyltransferase (MNXR15602_i), EC 2.5.1.32
   diphosphate(3-) + 15-cis-phytoene <-> (1R,2R,3R)-prephytoene diphosphate  (intracellular)
   Genes: BB3273
   KEGG R04218

3. prephytoene diphosphate:geranylgeranyl-diphosphate geranylgeranyltransferase (MNXR8603_i), EC 2.5.1.32, 2.5.1.99
   diphosphate(3-) + all-trans-phytoene <-> (1R,2R,3R)-prephytoene diphosphate  (intracellular)
   Genes: BB3273
   KEGG R07270

4. 7,9,7',9'-tetracis-lycopene cis-trans-isomerase (MNXR17353_i), EC 5.2.1.13
   lycopene <-> 7,7',9,9'-tetra-cis-lycopene  (intracellular)
   KEGG R07512

5. 9,15,9'-tricis-zeta-carotene cis-trans-isomerase (MNXR18962_i), EC 5.2.1.12
   9,9'-di-cis-zeta-carotene <-> 9,9',15-tri-cis-zeta-carotene  (intracellular)
   KEGG R09655

6. 15-cis-phytoene:acceptor oxidoreductase (MNXR61213_i), EC 1.3.99.-, 1.3.99.28, 1.3.99.29, 1.3.99.30, 1.3.99.31
   15-cis-phytoene + an oxidized electron acceptor <-> all-trans-phytofluene + AH2  (intracellular)
   KEGG R09692

7. 15-cis-phytoene:acceptor oxidoreductase (MNXR59715_i), EC 1.3.5.5, 1.3.99.-, 1.3.99.28, 1.3.99.29, 1.3.99.30, 1.3.99.31
   all-trans-zeta-carotene + AH2 <-> all-trans-phytofluene + an oxidized electron acceptor  (intracellular)
   KEGG R04787